Cardiolipin Biosynthesis CL(16:1(8Z)/20:4(5Z,8Z,11Z,14Z)/18:2(9Z,12Z)/16:1(8Z)) (SMP0640177)

Organism: Rattus norvegicus
Category: Metabolite Pathway / Metabolic
Propagated by homology from SMP0209330

Description:
Cardiolipin (CL) is an important component of the inner mitochondrial membrane where it constitutes about 20% of the total lipid composition. It is essential for the optimal function of numerous enzymes that are involved in mitochondrial energy metabolism (Wikipedia). Cardiolipin biosynthesis occurs mainly in the mitochondria, but there also exists an alternative synthesis route for CDP-diacylglycerol that takes place in the endoplasmic reticulum. This second route may supplement this pathway. All membrane-localized enzymes are coloured dark green in the image. First, dihydroxyacetone phosphate (or glycerone phosphate) from glycolysis is used by the cytosolic enzyme glycerol-3-phosphate dehydrogenase [NAD(+)] to synthesize sn-glycerol 3-phosphate. Second, the mitochondrial outer membrane enzyme glycerol-3-phosphate acyltransferase esterifies an acyl-group to the sn-1 position of sn-glycerol 3-phosphate to form 1-acyl-sn-glycerol 3-phosphate (lysophosphatidic acid or LPA). Third, the enzyme 1-acyl-sn-glycerol-3-phosphate acyltransferase converts LPA into phosphatidic acid (PA or 1,2-diacyl-sn-glycerol 3-phosphate) by esterifying an acyl-group to the sn-2 position of the glycerol backbone. PA is then transferred to the inner mitochondrial membrane to continue cardiolipin synthesis. Fourth, magnesium-dependent phosphatidate cytidylyltransferase catalyzes the conversion of PA into CDP-diacylglycerol. Fifth, CDP-diacylglycerol--glycerol-3-phosphate 3-phosphatidyltransferase synthesizes phosphatidylglycerophosphate (PGP). Sixth, phosphatidylglycerophosphatase and protein-tyrosine phosphatase dephosphorylates PGP to form phosphatidylglycerol (PG). Last, cardiolipin synthase catalyzes the synthesis of cardiolipin by transferring a phosphatidyl group from a second CDP-diacylglycerol to PG. It requires a divalent metal cation cofactor.

References:
PMID 15057822, PMID 22673903